Amino sugar and nucleotide sugar metabolism in [Clostridium] sp. CAG:967 (metagenomic species pangenome msp_0824)
Subsystem of Gut microbiome atlas model msp_0824, a genome-scale metabolic model of [Clostridium] sp. CAG:967 (metagenomic species pangenome msp_0824). It holds 14 reactions.
The model file names no subsystems; reactions are grouped by the subsystem or pathway that their identifiers have in BiGG, VMH, KEGG or MetaCyc, so a group may be only a fragment of its pathway.

1. Hexosaminidase, EC 3.2.1.52
   H2O + Chitobiose → 2 N-Acetyl-D-glucosamine  (cytosol)

2. CTP:N-acylneuraminate cytidylyltransferase, EC 2.7.7.43
   CTP + Neu5Ac → PPi + CMP-N-acetylneuraminate  (cytosol)

3. D-Glucosamine 1-phosphate 1,6-phosphomutase, EC 5.4.2.10, 5.4.2.2
   D-Glucosamine1-phosphate ⇌ D-Glucosamine phosphate  (cytosol)

4. CTP:N-acylneuraminate cytidylyltransferase, EC 2.7.7.43
   CTP + NeuNGc → PPi + CMP-NeuNGc  (cytosol)

5. Acetyl-CoA:D-glucosamine-1-phosphate N-acetyltransferase, EC 2.3.1.157, 2.3.1.4
   Acetyl-CoA + D-Glucosamine1-phosphate → CoA + H+ + N-Acetyl-D-glucosamine1-phosphate  (cytosol)

6. UTP:N-acetyl-alpha-D-glucosamine-1-phosphate uridylyltransferase, EC 2.7.7.23
   UTP + N-Acetyl-D-glucosamine1-phosphate ⇌ PPi + UDP-N-acetylglucosamine  (cytosol)

7. UDP-N-acetyl-D-glucosamine 2-epimerase, EC 5.1.3.14
   UDP-N-acetylglucosamine ⇌ UDP-N-acetyl-D-mannosamine  (cytosol)

8. rxn01953, EC 3.1.4.-, 5.1.3.14
   H2O + UDP-N-acetyl-D-mannosamine → UDP + N-Acetyl-D-mannosamine  (cytosol)

9. Phosphoenolpyruvate:UDP-N-acetyl-D-glucosamine, EC 2.5.1.7
   UDP-N-acetylglucosamine + Phosphoenolpyruvate ⇌ Phosphate + H+ + UDP-N-acetylglucosamine enolpyruvate  (cytosol)

10. UDP-N-acetylmuramate:NADP+ oxidoreductase, EC 1.1.1.158
   NADH + H+ + UDP-N-acetylglucosamine enolpyruvate → NAD + UDP-MurNAc  (cytosol)

11. UDP-N-acetylmuramate:NADP+ oxidoreductase, EC 1.1.1.158
   NADPH + H+ + UDP-N-acetylglucosamine enolpyruvate → NADP + UDP-MurNAc  (cytosol)

12. N-acetylmuramate 6-phosphate hydrolase, EC 4.2.1.126
   H2O + MurNAc 6-phosphate → D-Lactate + N-Acetyl-D-glucosamine 6-phosphate  (cytosol)

13. N-Acetyl-D-glucosamine-6-phosphate amidohydrolase, EC 3.5.1.25
   H2O + N-Acetyl-D-glucosamine 6-phosphate → Acetate + D-Glucosamine phosphate  (cytosol)

14. N-Acetyl-D-glucosamine 6-phosphate 2-epimerase, EC 5.1.3.9
   N-Acetyl-D-glucosamine 6-phosphate ⇌ N-Acetylmannosamine 6-phosphate  (cytosol)